bg11-EX_photon_e:127.48-EX_fe2_e:6.61eminus05-EX_fe3_e:6.02eminus05-wt_24h_30Context_Model (extrevaro/e-merlin): Cell Envelope Biosynthesis
Organism: an organism or community that the file does not name
71 reactions and 35 genes.
The model file names no subsystems; reactions are grouped by the subsystem or pathway that their identifiers have in BiGG, VMH, KEGG or MetaCyc, so a group may be only a fragment of its pathway.

1. 3-oxoacyl-[acyl-carrier-protein] reductase (n-C4:0), EC 1.1.1.100
   H+ + NADPH + Acetoacetyl-ACP <-> (3R)-3-Hydroxyacyl-[acyl-carrier protein] + NADP+  (cytosol)
   Genes: SGL_RS00360 or SGL_RS07245 or SGL_RS12965

2. 3-hydroxyacyl-[acyl-carrier-protein] dehydratase (n-C4:0), EC 4.2.1.58
   (3R)-3-Hydroxyacyl-[acyl-carrier protein] -> H2O + But-2-enoyl-[acyl-carrier protein]  (cytosol)
   Genes: SGL_RS08755

3. Enoyl-[acyl-carrier-protein] reductase (NADPH) (n-C4:0), EC 2.3.1.86
   But-2-enoyl-[acyl-carrier protein] + H+ + NADPH -> NADP+ + Butyryl-ACP (n-C4:0ACP)  (cytosol)
   Genes: SGL_RS04250

4. 3-oxoacyl-[acyl-carrier-protein] synthase (n-C6:0), EC 2.3.1.86
   H+ + Malonyl-[acyl-carrier protein] + Butyryl-ACP (n-C4:0ACP) -> 3-Oxohexanoyl-[acyl-carrier protein] + Acyl carrier protein + CO2  (cytosol)
   Genes: SGL_RS05665 or SGL_RS09720

5. 3-oxoacyl-[acyl-carrier-protein] reductase (n-C6:0), EC 1.1.1.100, 2.3.1.-, 2.3.1.85
   H+ + NADPH + 3-Oxohexanoyl-[acyl-carrier protein] <-> (R)-3-Hydroxyhexanoyl-[acyl-carrier protein] + NADP+  (cytosol)
   Genes: SGL_RS00360 or SGL_RS07245 or SGL_RS12965

6. 3-hydroxyacyl-[acyl-carrier-protein] dehydratase (n-C6:0), EC 2.3.1.-, 2.3.1.85, 2.3.1.86
   (R)-3-Hydroxyhexanoyl-[acyl-carrier protein] -> H2O + Trans-Hex-2-enoyl-[acyl-carrier protein]  (cytosol)
   Genes: SGL_RS08755

7. Enoyl-[acyl-carrier-protein] reductase (NADPH) (n-C6:0), EC 2.3.1.86
   Trans-Hex-2-enoyl-[acyl-carrier protein] + H+ + NADPH -> NADP+ + Hexanoyl-ACP (n-C6:0ACP)  (cytosol)
   Genes: SGL_RS04250

8. 3-oxoacyl-[acyl-carrier-protein] synthase (n-C8:0), EC 2.3.1.86
   H+ + Malonyl-[acyl-carrier protein] + Hexanoyl-ACP (n-C6:0ACP) -> 3-Oxooctanoyl-[acyl-carrier protein] + Acyl carrier protein + CO2  (cytosol)
   Genes: SGL_RS05665 or SGL_RS09720

9. 3-oxoacyl-[acyl-carrier-protein] reductase (n-C8:0), EC 1.1.1.100, 2.3.1.-, 2.3.1.85
   H+ + NADPH + 3-Oxooctanoyl-[acyl-carrier protein] <-> (R)-3-Hydroxyoctanoyl-[acyl-carrier protein] + NADP+  (cytosol)
   Genes: SGL_RS00360 or SGL_RS07245 or SGL_RS12965

10. 3-hydroxyacyl-[acyl-carrier-protein] dehydratase (n-C8:0), EC 2.3.1.-, 2.3.1.85, 2.3.1.86
   (R)-3-Hydroxyoctanoyl-[acyl-carrier protein] -> H2O + Trans-Oct-2-enoyl-[acyl-carrier protein]  (cytosol)
   Genes: SGL_RS08755

11. Enoyl-[acyl-carrier-protein] reductase (NADPH) (n-C8:0), EC 2.3.1.86
   Trans-Oct-2-enoyl-[acyl-carrier protein] + H+ + NADPH -> NADP+ + Octanoyl-ACP (n-C8:0ACP)  (cytosol)
   Genes: SGL_RS04250

12. 3-oxoacyl-[acyl-carrier-protein] synthase (n-C10:0), EC 2.3.1.86
   H+ + Malonyl-[acyl-carrier protein] + Octanoyl-ACP (n-C8:0ACP) -> 3-Oxodecanoyl-[acyl-carrier protein] + Acyl carrier protein + CO2  (cytosol)
   Genes: SGL_RS05665 or SGL_RS09720

13. 3-oxoacyl-[acyl-carrier-protein] reductase (n-C10:0), EC 1.1.1.100, 2.3.1.-, 2.3.1.85
   3-Oxodecanoyl-[acyl-carrier protein] + H+ + NADPH <-> (R)-3-Hydroxydecanoyl-[acyl-carrier protein] + NADP+  (cytosol)
   Genes: SGL_RS00360 or SGL_RS07245 or SGL_RS12965

14. 3-hydroxyacyl-[acyl-carrier-protein] dehydratase (n-C10:0), EC 2.3.1.-, 2.3.1.85, 2.3.1.86
   (R)-3-Hydroxydecanoyl-[acyl-carrier protein] -> H2O + Trans-Dec-2-enoyl-[acyl-carrier protein]  (cytosol)
   Genes: SGL_RS08755

15. Enoyl-[acyl-carrier-protein] reductase (NADPH) (n-C10:0), EC 2.3.1.86
   Trans-Dec-2-enoyl-[acyl-carrier protein] + H+ + NADPH -> NADP+ + Decanoyl-ACP (n-C10:0ACP)  (cytosol)
   Genes: SGL_RS04250

16. 3-oxoacyl-[acyl-carrier-protein] synthase (n-C12:0), EC 2.3.1.86
   H+ + Malonyl-[acyl-carrier protein] + Decanoyl-ACP (n-C10:0ACP) -> 3-Oxododecanoyl-[acyl-carrier protein] + Acyl carrier protein + CO2  (cytosol)
   Genes: SGL_RS05665 or SGL_RS09720

17. 3-oxoacyl-[acyl-carrier-protein] reductase (n-C12:0), EC 1.1.1.100, 2.3.1.-, 2.3.1.85
   H+ + NADPH + 3-Oxododecanoyl-[acyl-carrier protein] <-> (R)-3-Hydroxydodecanoyl-[acyl-carrier protein] + NADP+  (cytosol)
   Genes: SGL_RS00360 or SGL_RS07245 or SGL_RS12965

18. 3-hydroxyacyl-[acyl-carrier-protein] dehydratase (n-C12:0), EC 2.3.1.-, 2.3.1.85, 2.3.1.86
   (R)-3-Hydroxydodecanoyl-[acyl-carrier protein] -> H2O + Trans-Dodec-2-enoyl-[acyl-carrier protein]  (cytosol)
   Genes: SGL_RS08755

19. Enoyl-[acyl-carrier-protein] reductase (NADPH) (n-C12:0), EC 2.3.1.86
   Trans-Dodec-2-enoyl-[acyl-carrier protein] + H+ + NADPH -> NADP+ + Dodecanoyl-ACP (n-C12:0ACP)  (cytosol)
   Genes: SGL_RS04250

20. 3-oxoacyl-[acyl-carrier-protein] synthase (n-C14:0), EC 2.3.1.86
   H+ + Malonyl-[acyl-carrier protein] + Dodecanoyl-ACP (n-C12:0ACP) -> 3-Oxotetradecanoyl-[acyl-carrier protein] + Acyl carrier protein + CO2  (cytosol)
   Genes: SGL_RS05665 or SGL_RS09720

21. 3-oxoacyl-[acyl-carrier-protein] reductase (n-C14:0), EC 1.1.1.100, 2.3.1.-, 2.3.1.85
   H+ + NADPH + 3-Oxotetradecanoyl-[acyl-carrier protein] -> (R)-3-Hydroxytetradecanoyl-[acyl-carrier protein] + NADP+  (cytosol)
   Genes: SGL_RS00360 or SGL_RS07245 or SGL_RS12965

22. 3-hydroxyacyl-[acyl-carrier-protein] dehydratase (n-C14:0), EC 2.3.1.-, 2.3.1.85, 2.3.1.86
   (R)-3-Hydroxytetradecanoyl-[acyl-carrier protein] -> H2O + Trans-Tetradec-2-enoyl-[acyl-carrier protein]  (cytosol)
   Genes: SGL_RS08755

23. Enoyl-[acyl-carrier-protein] reductase (NADPH) (n-C14:0), EC 2.3.1.86
   Trans-Tetradec-2-enoyl-[acyl-carrier protein] + H+ + NADPH -> NADP+ + Myristoyl-ACP (n-C14:0ACP)  (cytosol)
   Genes: SGL_RS04250

24. 3-oxoacyl-[acyl-carrier-protein] synthase (n-C16:0), EC 2.3.1.86
   H+ + Malonyl-[acyl-carrier protein] + Myristoyl-ACP (n-C14:0ACP) -> 3-Oxohexadecanoyl-[acyl-carrier protein] + Acyl carrier protein + CO2  (cytosol)
   Genes: SGL_RS05665 or SGL_RS09720

25. 3-oxoacyl-[acyl-carrier-protein] reductase (n-C16:0), EC 1.1.1.100, 2.3.1.-, 2.3.1.85
   H+ + NADPH + 3-Oxohexadecanoyl-[acyl-carrier protein] <-> R-3-hydroxypalmitoyl-[acyl-carrier protein] + NADP+  (cytosol)
   Genes: SGL_RS00360 or SGL_RS07245 or SGL_RS12965

26. 3-hydroxyacyl-[acyl-carrier-protein] dehydratase (n-C16:0), EC 2.3.1.-, 2.3.1.85, 2.3.1.86
   R-3-hydroxypalmitoyl-[acyl-carrier protein] -> H2O + Trans-Hexadec-2-enoyl-[acyl-carrier protein]  (cytosol)
   Genes: SGL_RS08755

27. Enoyl-[acyl-carrier-protein] reductase (NADPH) (n-C16:0), EC 1.3.1.10
   Trans-Hexadec-2-enoyl-[acyl-carrier protein] + H+ + NADPH -> NADP+ + Palmitoyl-ACP (n-C16:0ACP)  (cytosol)
   Genes: SGL_RS04250

28. 3-oxoacyl-[acyl-carrier-protein] synthase (n-C18:0), EC 2.3.1.41
   H+ + Malonyl-[acyl-carrier protein] + Palmitoyl-ACP (n-C16:0ACP) -> 3-Oxooctadecanoyl-[acyl-carrier protein] + Acyl carrier protein + CO2  (cytosol)
   Genes: SGL_RS05665 or SGL_RS09720

29. 3-oxoacyl-[acyl-carrier-protein] reductase (n-C18:0), EC 1.1.1.100
   H+ + NADPH + 3-Oxooctadecanoyl-[acyl-carrier protein] -> (R)-3-Hydroxyoctadecanoyl-[acyl-carrier protein] + NADP+  (cytosol)
   Genes: SGL_RS00360 or SGL_RS07245 or SGL_RS12965

30. 3-hydroxyacyl-[acyl-carrier-protein] dehydratase (n-C18:0), EC 2.3.1.-, 4.2.1.-, 4.2.1.61
   (R)-3-Hydroxyoctadecanoyl-[acyl-carrier protein] -> H2O + Trans-octadec-2-enoyl-[acyl-carrier protein]  (cytosol)
   Genes: SGL_RS08755

31. Enoyl-[acyl-carrier-protein] reductase (NADPH) (n-C18:0), EC 1.3.1.10
   Trans-octadec-2-enoyl-[acyl-carrier protein] + H+ + NADPH -> NADP+ + Octadecanoyl-ACP (n-C18:0ACP)  (cytosol)
   Genes: SGL_RS04250

32. Trans-2-decenoyl-ACP isomerase
   Trans-Dec-2-enoyl-[acyl-carrier protein] <-> Cis-dec-3-enoyl-[acyl-carrier protein] (n-C10:1)  (cytosol)

33. 3-oxoacyl-[acyl-carrier-protein] synthase (n-C12:1), EC 2.3.1.41
   H+ + Malonyl-[acyl-carrier protein] + Cis-dec-3-enoyl-[acyl-carrier protein] (n-C10:1) -> 3-oxo-cis-dodec-5-enoyl-[acyl-carrier protein] + Acyl carrier protein + CO2  (cytosol)
   Genes: SGL_RS05665 or SGL_RS09720

34. 3-oxoacyl-[acyl-carrier-protein] reductase (n-C12:1), EC 1.1.1.100
   H+ + NADPH + 3-oxo-cis-dodec-5-enoyl-[acyl-carrier protein] -> (R)-3-hydroxy-cis-dodec-5-enoyl-[acyl-carrier protein] + NADP+  (cytosol)
   Genes: SGL_RS07245

35. 3-hydroxyacyl-[acyl-carrier-protein] dehydratase (n-C12:1), EC 4.2.1.61
   (R)-3-hydroxy-cis-dodec-5-enoyl-[acyl-carrier protein] -> H2O + Trans-3-cis-5-dodecenoyl-[acyl-carrier protein]  (cytosol)
   Genes: SGL_RS08755

36. Enoyl-[acyl-carrier-protein] reductase (NADPH) (n-C12:1), EC 1.3.1.10
   Trans-3-cis-5-dodecenoyl-[acyl-carrier protein] + H+ + NADPH -> NADP+ + Cis-dodec-5-enoyl-[acyl-carrier protein] (n-C12:1)  (cytosol)
   Genes: SGL_RS04250

37. 3-oxoacyl-[acyl-carrier-protein] synthase (n-C14:1), EC 2.3.1.41
   H+ + Malonyl-[acyl-carrier protein] + Cis-dodec-5-enoyl-[acyl-carrier protein] (n-C12:1) -> 3-oxo-cis-myristol-7-eoyl-[acyl-carrier protein] + Acyl carrier protein + CO2  (cytosol)
   Genes: SGL_RS05665 or SGL_RS09720

38. 3-oxoacyl-[acyl-carrier-protein] reductase (n-C14:1), EC 1.1.1.100
   H+ + NADPH + 3-oxo-cis-myristol-7-eoyl-[acyl-carrier protein] -> (R)-3-hydroxy-cis-myristol-7-eoyl-[acyl-carrier protein] + NADP+  (cytosol)
   Genes: SGL_RS07245

39. 3-hydroxyacyl-[acyl-carrier-protein] dehydratase (n-C14:1), EC 4.2.1.61
   (R)-3-hydroxy-cis-myristol-7-eoyl-[acyl-carrier protein] -> H2O + Trans-3-cis-7-myristoleoyl-[acyl-carrier protein]  (cytosol)
   Genes: SGL_RS08755

40. Enoyl-[acyl-carrier-protein] reductase (NADPH) (n-C14:1), EC 1.3.1.10
   Trans-3-cis-7-myristoleoyl-[acyl-carrier protein] + H+ + NADPH -> NADP+ + Cis-tetradec-7-enoyl-[acyl-carrier protein] (n-C14:1)  (cytosol)
   Genes: SGL_RS04250

41. 3-oxoacyl-[acyl-carrier-protein] synthase (n-C16:1), EC 2.3.1.41
   H+ + Malonyl-[acyl-carrier protein] + Cis-tetradec-7-enoyl-[acyl-carrier protein] (n-C14:1) -> 3-oxo-cis-palm-9-eoyl-[acyl-carrier protein] + Acyl carrier protein + CO2  (cytosol)
   Genes: SGL_RS05665 or SGL_RS09720

42. 3-oxoacyl-[acyl-carrier-protein] reductase (n-C16:1), EC 1.1.1.100
   H+ + NADPH + 3-oxo-cis-palm-9-eoyl-[acyl-carrier protein] -> (R)-3-hydroxy-cis-palm-9-eoyl-[acyl-carrier protein] + NADP+  (cytosol)
   Genes: SGL_RS07245

43. 3-hydroxyacyl-[acyl-carrier-protein] dehydratase (n-C16:1), EC 4.2.1.61
   (R)-3-hydroxy-cis-palm-9-eoyl-[acyl-carrier protein] -> H2O + Trans-3-cis-9-palmitoleoyl-[acyl-carrier protein]  (cytosol)
   Genes: SGL_RS08755

44. Enoyl-[acyl-carrier-protein] reductase (NADPH) (n-C16:1), EC 1.3.1.10
   Trans-3-cis-9-palmitoleoyl-[acyl-carrier protein] + H+ + NADPH -> NADP+ + Cis-hexadec-9-enoyl-[acyl-carrier protein] (n-C16:1)  (cytosol)
   Genes: SGL_RS04250

45. 3-oxoacyl-[acyl-carrier-protein] synthase (n-C18:1), EC 2.3.1.179
   H+ + Malonyl-[acyl-carrier protein] + Cis-hexadec-9-enoyl-[acyl-carrier protein] (n-C16:1) -> 3-oxo-cis-vacc-11-enoyl-[acyl-carrier protein] + Acyl carrier protein + CO2  (cytosol)
   Genes: SGL_RS05665 or SGL_RS09720

46. 3-oxoacyl-[acyl-carrier-protein] reductase (n-C18:1), EC 1.1.1.100
   H+ + NADPH + 3-oxo-cis-vacc-11-enoyl-[acyl-carrier protein] -> (R)-3-hydroxy-cis-vacc-11-enoyl-[acyl-carrier protein] + NADP+  (cytosol)
   Genes: SGL_RS07245

47. 3-hydroxyacyl-[acyl-carrier-protein] dehydratase (n-C18:1), EC 4.2.1.61
   (R)-3-hydroxy-cis-vacc-11-enoyl-[acyl-carrier protein] -> H2O + Trans-3-cis-11-vacceoyl-[acyl-carrier protein]  (cytosol)
   Genes: SGL_RS08755

48. Enoyl-[acyl-carrier-protein] reductase (NADPH) (n-C18:1), EC 1.3.1.10
   Trans-3-cis-11-vacceoyl-[acyl-carrier protein] + H+ + NADPH -> NADP+ + Cis-octadec-11-enoyl-[acyl-carrier protein] (n-C18:1)  (cytosol)
   Genes: SGL_RS04250

49. D-alanine-D-alanine ligase (reversible), EC 6.3.2.4
   ATP C10H12N5O13P3 + 2 D-Alanine <-> ADP C10H12N5O10P2 + H+ + Phosphate + D-Alanyl-D-alanine  (cytosol)
   Genes: SGL_RS07575

50. UDP-N-acetylmuramoyl-L-alanyl-D-glutamyl-meso-2,6-diaminopimeloyl-D-alanyl-D-alanine synthetase, EC 6.3.2.10
   ATP C10H12N5O13P3 + D-Alanyl-D-alanine + UDP-N-acetylmuramoyl-L-alanyl-D-gamma-glutamyl-meso-2,6-diaminopimelate -> ADP C10H12N5O10P2 + H+ + Phosphate + UDP-N-acetylmuramoyl-L-alanyl-D-glutamyl-meso-2,6-diaminopimeloyl-D-alanyl-D-alanine  (cytosol)
   Genes: SGL_RS10140

51. Phospho-N-acetylmuramoyl-pentapeptide-transferase (meso-2,6-diaminopimelate), EC 2.7.8.13
   Undecaprenyl phosphate + UDP-N-acetylmuramoyl-L-alanyl-D-glutamyl-meso-2,6-diaminopimeloyl-D-alanyl-D-alanine -> UMP C9H11N2O9P + Undecaprenyl-diphospho-N-acetylmuramoyl-L-alanyl-D-glutamyl-meso-2,6-diaminopimeloyl-D-alanyl-D-alanine  (cytosol)
   Genes: SGL_RS16390

52. UDP-N-acetylglucosamine-N-acetylmuramyl-(pentapeptide)pyrophosphoryl-undecaprenol N-acetylglucosamine transferase, EC 2.4.1.227
   Undecaprenyl-diphospho-N-acetylmuramoyl-L-alanyl-D-glutamyl-meso-2,6-diaminopimeloyl-D-alanyl-D-alanine + UDP-N-acetyl-D-glucosamine -> H+ + UDP C9H11N2O12P2 + Undecaprenyl-diphospho-N-acetylmuramoyl-(N-acetylglucosamine)-L-ala-D-glu-meso-2,6-diaminopimeloyl-D-ala-D-ala  (cytosol)
   Genes: SGL_RS17830

53. UTP-glucose-1-phosphate uridylyltransferase (irreversible), EC 2.7.7.64, 2.7.7.9
   H+ + UTP C9H11N2O15P3 + D-Glucose 1-phosphate <-> Diphosphate + UDPglucose  (cytosol)
   Genes: SGL_RS15915

54. Glutamate racemase, EC 5.1.1.3
   D-Glutamate <-> L-Glutamate  (cytosol)
   Genes: SGL_RS08125

55. Glucosamine-1-phosphate N-acetyltransferase, EC 2.3.1.157, 2.3.1.4
   Acetyl-CoA + D-Glucosamine 1-phosphate -> H+ + CoA + N-Acetyl-D-glucosamine 1-phosphate  (cytosol)
   Genes: SGL_RS16850

56. UDP-N-acetylglucosamine diphosphorylase, EC 2.7.7.23
   H+ + UTP C9H11N2O15P3 + N-Acetyl-D-glucosamine 1-phosphate -> Diphosphate + UDP-N-acetyl-D-glucosamine  (cytosol)
   Genes: SGL_RS16850

57. UDP-N-acetylglucosamine 1-carboxyvinyltransferase, EC 2.5.1.7
   Phosphoenolpyruvate + UDP-N-acetyl-D-glucosamine -> Phosphate + UDP-N-acetyl-3-O-(1-carboxyvinyl)-D-glucosamine  (cytosol)
   Genes: SGL_RS13460

58. UDP-N-acetylenolpyruvoylglucosamine reductase, EC 1.3.1.98
   H+ + NADPH + UDP-N-acetyl-3-O-(1-carboxyvinyl)-D-glucosamine -> NADP+ + UDP-N-acetylmuramate  (cytosol)
   Genes: SGL_RS17055

59. UDP-N-acetylmuramoyl-L-alanine synthetase, EC 6.3.2.8
   ATP C10H12N5O13P3 + L-Alanine + UDP-N-acetylmuramate -> ADP C10H12N5O10P2 + H+ + Phosphate + UDP-N-acetylmuramoyl-L-alanine  (cytosol)
   Genes: SGL_RS17050

60. UDP-N-acetylmuramoyl-L-alanyl-D-glutamate synthetase, EC 6.3.2.9
   ATP C10H12N5O13P3 + D-Glutamate + UDP-N-acetylmuramoyl-L-alanine -> ADP C10H12N5O10P2 + H+ + Phosphate + UDP-N-acetylmuramoyl-L-alanyl-D-glutamate  (cytosol)
   Genes: SGL_RS07755

61. UDP-N-acetylmuramoyl-L-alanyl-D-glutamyl-meso-2,6-diaminopimelate synthetase, EC 6.3.2.13
   ATP C10H12N5O13P3 + Meso-2,6-Diaminoheptanedioate + UDP-N-acetylmuramoyl-L-alanyl-D-glutamate -> ADP C10H12N5O10P2 + H+ + Phosphate + UDP-N-acetylmuramoyl-L-alanyl-D-gamma-glutamyl-meso-2,6-diaminopimelate  (cytosol)
   Genes: SGL_RS16625

62. Glucose-1-phosphate thymidylyltransferase, EC 2.7.7.24
   H+ + DTTP C10H13N2O14P3 + D-Glucose 1-phosphate -> Diphosphate + DTDPglucose  (cytosol)
   Genes: SGL_RS13560

63. DTDPglucose 4,6-dehydratase, EC 4.2.1.46
   DTDPglucose -> H2O + DTDP-4-dehydro-6-deoxy-D-glucose  (cytosol)
   Genes: SGL_RS09825 or SGL_RS15130

64. DTDP-4-dehydrorhamnose 3,5-epimerase, EC 5.1.3.13
   DTDP-4-dehydro-6-deoxy-D-glucose -> DTDP-4-dehydro-6-deoxy-L-mannose  (cytosol)
   Genes: SGL_RS03555 or SGL_RS12335

65. DTDP-4-dehydrorhamnose reductase, EC 1.1.1.133
   H+ + NADPH + DTDP-4-dehydro-6-deoxy-L-mannose -> NADP+ + DTDP-L-rhamnose  (cytosol)
   Genes: SGL_RS02095

66. Glutamine-fructose-6-phosphate transaminase, EC 2.6.1.16
   L-Glutamine + D-Fructose 6-phosphate -> L-Glutamate + D-Glucosamine 6-phosphate  (cytosol)
   Genes: SGL_RS02630

67. Phosphoglucosamine mutase, EC 5.4.2.10
   D-Glucosamine 1-phosphate <-> D-Glucosamine 6-phosphate  (cytosol)
   Genes: SGL_RS07655

68. Mannose-1-phosphate guanylyltransferase (GDP), EC 2.7.7.22
   H+ + GDP C10H12N5O11P2 + D-Mannose 1-phosphate -> Phosphate + GDP-D-mannose  (cytosol)
   Genes: SGL_RS06150 or SGL_RS10610

69. GDP-D-mannose dehydratase, EC 4.2.1.47
   GDP-D-mannose -> H2O + GDP-4-dehydro-6-deoxy-D-mannose  (cytosol)
   Genes: SGL_RS01905 or SGL_RS03665

70. Myo-inositol 1-phosphatase, EC 3.1.3.25
   H2O + 1D-myo-Inositol 1-phosphate -> Phosphate + Myo-Inositol  (cytosol)
   Genes: SGL_RS08510 or SGL_RS10525 or SGL_RS17125

71. Undecaprenyl-diphosphatase
   H2O + Undecaprenyl diphosphate -> H+ + Phosphate + Undecaprenyl phosphate  (cytosol)
   Genes: SGL_RS13530

Genes: SGL_RS08755, SGL_RS00360, SGL_RS07245, SGL_RS12965, SGL_RS05665, SGL_RS09720, SGL_RS07575, SGL_RS15915, SGL_RS04250, SGL_RS08125, SGL_RS01905, SGL_RS03665, SGL_RS16850, SGL_RS13560, SGL_RS02630, SGL_RS06150, SGL_RS10610, SGL_RS08510, SGL_RS10525, SGL_RS17125, SGL_RS16390, SGL_RS17055, SGL_RS07655, SGL_RS02095, SGL_RS03555, SGL_RS12335, SGL_RS09825, SGL_RS15130, SGL_RS13530, SGL_RS16625, SGL_RS13460, SGL_RS17830, SGL_RS07755, SGL_RS17050, SGL_RS10140